Exchange and demand reactions in Blautia producta ATCC 27340 = DSM 2950
Subsystem of 1121114.32 (emmamglass/ProbioticsAndWomensHealth), a genome-scale metabolic model of Blautia producta ATCC 27340 = DSM 2950. It holds 48 reactions.

Boundary reactions, extracellular, both ways: Ca2+; L-Valine; L-Phenylalanine; Nitrate; Trithionate; L-Methionine; Pyridoxol; Cl-; PAN; Mn2+; Folate; Mg; BIOT; L-Tyrosine; Sulfate; Na+; Riboflavin; Co2+; L-Tryptophan; Nicotinamide; K+; L-Leucine; Deoxyuridine; Inosine; Fe2+; L-Histidine; Thiamin; Phosphate; L-Proline; H2O; D-mannose-6-phosphate; H+; Nitrite; Menaquinol 8; L-Alanine; L-Arginine; L-Asparagine; L-Aspartate; L-Cysteine; L-Glutamine; L-Glutamate; Glycine; L-Isoleucine; L-Lysine; L-Serine; L-Threonine; D-Glucose.
Boundary reactions, cytosol, leaves the system: Biomass.